A KEGG organism pathway
Organism: Vibrio sp. sp1 (Prokaryotes > Bacteria > other Gammaproteobacteria > Vibrio)
Derived from the reference map by orthology, which does not show that the pathway is active here.

Genes:
H9L11_03505: beta-N-acetylhexosaminidase [K12373; EC 3.2.1.52]
H9L11_10865: beta-N-acetylhexosaminidase [K12373; EC 3.2.1.52]
H9L11_15540: glycoside hydrolase family 2 protein [K01192; EC 3.2.1.25]

The pathway described above: Lysosome - Vibrio sp. sp1
KEGG pathway vip04142
Class: Cellular Processes > Transport and catabolism
